A KEGG organism pathway
Organism: Yersinia pestis Shasta (Prokaryotes > Bacteria > Enterobacteria > Yersinia)
The steps and any description are KEGG's general ones. This genome's genes are matched to them by orthology.

## Reactions
5-Hydroxy-L-tryptophan => Serotonin. 5-Hydroxy-L-tryptophan <=> Serotonin + CO2 (R02701, EC 4.1.1.28). Catalysed by aromatic-L-amino-acid/L-tryptophan decarboxylase: BZ15_2363.
L-Tryptophan => Tryptamine. L-Tryptophan <=> Tryptamine + CO2 (R00685, EC 4.1.1.105, 4.1.1.28). Catalysed by aromatic-L-amino-acid/L-tryptophan decarboxylase: BZ15_2363.
3-Hydroxyanthranilate => Cinnavalininate. 2 3-Hydroxyanthranilate + 4 Oxygen <=> Cinnavalininate + 2 Superoxide + 2 Hydrogen peroxide + 2 H+ (R02670, EC 1.11.1.21, 1.11.1.6). Catalysed by catalase: katA (BZ15_2350); catalase-peroxidase: katG (BZ15_204).
2-Oxoadipate => Glutaryl-CoA. 2-Oxoadipate + CoA + NAD+ <=> Glutaryl-CoA + CO2 + NADH + H+ (R01933, EC 1.2.1.-). Catalysed by dihydrolipoyl dehydrogenase: lpdA (BZ15_105), BZ15_3788; 2-oxoglutarate dehydrogenase E2 component (dihydrolipoamide succinyltransferase): sucB (BZ15_2449).
Crotonoyl-CoA => (S)-3-Hydroxybutanoyl-CoA. (S)-3-Hydroxybutanoyl-CoA <=> Crotonoyl-CoA + H2O (R03026, EC 4.2.1.17). Catalysed by 3-hydroxyacyl-CoA dehydrogenase / enoyl-CoA hydratase / 3-hydroxybutyryl-CoA epimerase: fadJ (BZ15_778); 3-hydroxyacyl-CoA dehydrogenase / enoyl-CoA hydratase / 3-hydroxybutyryl-CoA epimerase / enoyl-CoA isomerase: fadB (BZ15_3950).
(S)-3-Hydroxybutanoyl-CoA => Acetoacetyl-CoA. (S)-3-Hydroxybutanoyl-CoA + NAD+ <=> Acetoacetyl-CoA + NADH + H+ (R01975, EC 1.1.1.35). Catalysed by 3-hydroxyacyl-CoA dehydrogenase / enoyl-CoA hydratase / 3-hydroxybutyryl-CoA epimerase: fadJ; 3-hydroxyacyl-CoA dehydrogenase / enoyl-CoA hydratase / 3-hydroxybutyryl-CoA epimerase / enoyl-CoA isomerase: fadB.
5-Hydroxykynurenine => 5-Hydroxykynurenamine. 5-Hydroxykynurenamine + CO2 <=> 5-Hydroxykynurenine (R04909, EC 4.1.1.28). Catalysed by aromatic-L-amino-acid/L-tryptophan decarboxylase: BZ15_2363.

Name of this pathway: Tryptophan metabolism - Yersinia pestis Shasta
KEGG pathway ypv00380
Class: Metabolism > Amino acid metabolism
